iCW773_gpr (tibbdc/ecCGL1): Membrane Lipid Metabolism
Organism: Corynebacterium glutamicum ATCC 13032
15 reactions and 11 genes.
The model file names no subsystems; reactions are grouped by the subsystem or pathway that their identifiers have in BiGG, VMH, KEGG or MetaCyc, so a group may be only a fragment of its pathway.

reaction | equation | compartment | EC | gene rule | PMID
ACACT1r: acetyl-CoA C-acetyltransferase | 2 Acetyl-CoA <=> Acetoacetyl-CoA + CoA | cytosol | 2.3.1.9 | cg2625 | -
ACCOAC: acetyl-CoA carboxylase | Acetyl-CoA + ATP + Bicarbonate => ADP + H+ + Malonyl-CoA + Phosphate | cytosol | 6.4.1.2 | cg0951 | -
MCOATA: Malonyl-CoA-ACP transacylase | acyl carrier protein + Malonyl-CoA <=> CoA + Malonyl-[acyl-carrier protein] | cytosol | 2.3.1.39 | cg1578 or cg2472 or cg3050 or cg3163 or cg3200 | -
KAS14: beta-ketoacyl-ACP synthase | Acetyl-ACP + H+ + Malonyl-[acyl-carrier protein] => acyl carrier protein + Acetoacetyl-ACP + CO2 | cytosol | 2.3.1.41 | acpS [cg2738] or cg2969 or cg3179 | -
ACOATA: Acetyl-CoA ACP transacylase | acyl carrier protein + Acetyl-CoA <=> Acetyl-ACP + CoA | cytosol | 2.3.1.38 | cg1578 or cg2472 or cg3050 or cg3163 or cg3200 | -
KAS15: beta-ketoacyl-ACP synthase (2) | Acetyl-CoA + H+ + Malonyl-[acyl-carrier protein] => Acetoacetyl-ACP + CO2 + CoA | cytosol | 2.3.1.180 | acpS [cg2738] or cg2969 or cg3179 | -
MACPD: Malonyl-ACP decarboxylase | H+ + Malonyl-[acyl-carrier protein] => Acetyl-ACP + CO2 | cytosol | 2.3.1, 4.1.1.87 | - | -
ACOAD1f: acyl-CoA dehydrogenase (butanoyl-CoA) | Butanoyl-CoA + FAD <=> Crotonoyl-CoA + FADH2 | cytosol | 1.3.3.6, 1.3.8.1, 1.3.8.7 | cg0346 | -
ACOAD2f: acyl-CoA dehydrogenase (hexanoyl-CoA) | FAD + Hexanoyl-CoA (n-C6:0CoA) <=> FADH2 + Trans-Hex-2-enoyl-CoA | cytosol | 1.3.99.3 | cg0346 | -
ACOAD3f: acyl-CoA dehydrogenase (octanoyl-CoA) | FAD + Octanoyl-CoA (n-C8:0CoA) <=> FADH2 + Trans-Oct-2-enoyl-CoA | cytosol | 1.3.3.6, 1.3.8.7, 1.3.8.8 | cg0346 | -
ACOAD4f: acyl-CoA dehydrogenase (decanoyl-CoA) | Decanoyl-CoA (n-C10:0CoA) + FAD <=> Trans-Dec-2-enoyl-CoA + FADH2 | cytosol | 1.3.99.3 | cg0346 | -
ACOAD5f: acyl-CoA dehydrogenase (dodecanoyl-CoA) | Dodecanoyl-CoA (n-C12:0CoA) + FAD <=> Trans-Dodec-2-enoyl-CoA + FADH2 | cytosol | 1.3.3.6, 1.3.8.7, 1.3.8.8 | cg0346 | -
ACOAD6f: acyl-CoA dehydrogenase (tetradecanoyl-CoA) | FAD + Tetradecanoyl-CoA (n-C14:0CoA) <=> FADH2 + Trans-Tetradec-2-enoyl-CoA | cytosol | 1.3.3.6, 1.3.8.7, 1.3.8.8 | cg0346 | -
ACOAD7f: acyl-CoA dehydrogenase (hexadecanoyl-CoA) | FAD + Palmitoyl-CoA (n-C16:0CoA) <=> FADH2 + Trans-Hexadec-2-enoyl-CoA | cytosol | 1.3.3.6, 1.3.8.7, 1.3.8.8 | cg0346 | -
ACOAD8f: acyl-CoA dehydrogenase (octadecanoyl-CoA) | FAD + Stearoyl-CoA (n-C18:0CoA) <=> FADH2 + Trans-Octadec-2-enoyl-CoA | cytosol | - | cg0346 | -

Genes: cg2625, cg0951, cg0346, cg1578, cg2472, cg3050, cg3163, cg3200, acpS, cg2969, cg3179